One subsystem of AGORA2 Escherichia coli EC1856, a genome-scale metabolic model of Escherichia coli EC1856, version 2.01: 45 reactions and 73 genes.

1. 1-Pyrroline-4-hydroxy-2-carboxylate aminohydrolase (decyclizing), EC 3.5.4.22
   1-Pyrroline-4-hydroxy-2-carboxylate + H2O + H+ <=> 2,5-Dioxopentanoate + Ammonium  (cytosol)
   Genes: ECEC1856_RS23150

2. 5-deoxyadenosine nuclosidase
   5-Deoxyadenosine + H2O => 5-deoxyribose + Adenine  (cytosol)

3. Trans-aconitate methyltransferase, EC 2.1.1.144
   trans-Aconitate + S-Adenosyl-L-methionine => E-3-carboxy-2-pentenedioate 6-methyl ester + S-Adenosyl-L-homocysteine  (cytosol)
   Genes: WP_001286577.1 or ECEC1856_RS16130

4. S-Adenosyl-L-methionine:[myelin-basic-protein]-arginine N-omega methyltransferase
   S-Adenosyl-L-methionine + [Myeline basic protein] L-arginine <=> S-Adenosyl-L-homocysteine + H+ + [Myeline basic protein] N(omega)-methyl-L-arginine  (cytosol)
   Genes: WP_000096047.1

5. acetylornithine transaminase, EC 2.6.1.11
   N(2)-acetyl-L-ornithine + 2-Oxoglutarate <=> 2-acetamido-5-oxopentanoate + L-glutamate  (cytosol)
   Genes: 1005546.3.4866_7.peg

6. glutamate 5-kinase, EC 2.7.2.11
   ATP + L-glutamate => ADP + L-Glutamate 5-phosphate  (cytosol)
   Genes: 1005546.3.275.peg

7. Glutamate-5-semialdehyde dehydrogenase, reversible, EC 1.2.1.41
   L-Glutamate 5-phosphate + H+ + NADPH <=> L-Glutamate 5-semialdehyde + NADP+ + phosphate  (cytosol)
   Genes: ECEC1856_RS24020

8. ornithine transacetylase, EC 2.3.1.35
   N(2)-acetyl-L-ornithine + L-glutamate <=> N-acetyl-L-glutamate(2-) + Ornithine  (cytosol)
   Genes: 1005546.3.4865.peg

9. acetylglutamate kinase, EC 2.7.2.8
   N-acetyl-L-glutamate(2-) + ATP => N-acetyl-L-gamma-glutamyl phosphate(3-) + ADP  (cytosol)
   Genes: (ECEC1856_RS02615 or WP_001295507.1) or (ECEC1856_RS02615 or WP_001295507.1)

10. L-Arginine:glycine amidinotransferase
   4-Aminobutanoate + L-arginine <=> 4-Guanidinobutanoate + Ornithine  (cytosol)
   Genes: ECEC1856_RS20965 or ECEC1856_RS02675 or ECEC1856_RS10135 or ECEC1856_RS00390

11. 4-Guanidinobutanoate amidinohydrolase
   4-Guanidinobutanoate + H2O <=> 4-Aminobutanoate + Urea  (cytosol)
   Genes: WP_001301830.1 or ECEC1856_RS23530

12. urease, EC 3.5.1.5
   H2O + 2 H+ + Urea => CO2 + 2 Ammonium  (cytosol)
   Genes: (ECEC1856_RS0126135 and ECEC1856_RS19420 and ECEC1856_RS19425) or ((WP_000966485.1 or ECEC1856_RS19415) and (ECEC1856_RS19405 or WP_001021389.1) and ECEC1856_RS19430 and (ECEC1856_RS19410 or WP_001142971.1))

13. Adenosylmethionine Decarboxylase, EC 4.1.1.50
   S-Adenosyl-L-methionine + H+ => S-Adenosylmethioninamine + CO2  (cytosol)
   Genes: ECEC1856_RS24765

14. allophanate hydrolase, EC 3.5.1.54
   Allophanate + H2O + 3 H+ => 2 CO2 + 2 Ammonium  (cytosol)
   Genes: ECEC1856_RS21785 and ECEC1856_RS21790

15. amidase, EC 3.5.1.4
   4-Guanidinobutanamide + H2O => 4-Guanidinobutanoate + Ammonium  (cytosol)
   Genes: ECEC1856_RS24130

16. amidase, EC 3.5.1.4
   H2O + 2-Phenylacetamide => Ammonium + phenylacetate  (cytosol)
   Genes: ECEC1856_RS24130

17. amidase, EC 3.5.1.4
   Acetamide + H2O => Acetate + Ammonium  (cytosol)
   Genes: ECEC1856_RS24130

18. amidase, EC 3.5.1.4
   Acrylamide + H2O => acrylate + Ammonium  (cytosol)
   Genes: ECEC1856_RS24130

19. arginine decarboxylase, EC 4.1.1.19
   L-arginine + H+ => agmatinium(2+) + CO2  (cytosol)
   Genes: ECEC1856_RS01735 or ECEC1856_RS07845 or (WP_001295380.1 or WP_000978640.1)

20. agmatinase, EC 3.5.3.11
   agmatinium(2+) + H2O => Putrescine + Urea  (cytosol)
   Genes: WP_000105566.1 or ECEC1856_RS07855

21. Spermidine:putrescine 4-aminobutyltransferase
   Putrescine + Spermidine <=> trimethylenediaminium + Homospermidine  (cytosol)
   Genes: WP_001301705.1 or ECEC1856_RS02715

22. Putrescine:putrescine 4-aminobutyltransferase (ammonia-forming)
   2 Putrescine <=> Homospermidine + Ammonium  (cytosol)
   Genes: ECEC1856_RS02715 or WP_001301705.1

23. Putrescine Transaminase, EC 2.6.1.29
   2-Oxoglutarate + Putrescine => 4-Aminobutanal + L-glutamate  (cytosol)
   Genes: WP_001303670.1 or ECEC1856_RS07190

24. Arginine racemase
   L-arginine <=> D-arginine  (cytosol)
   Genes: ECEC1856_RS03200 or ECEC1856_RS11010

25. Arginine succinyltransferase, EC 2.3.1.109
   L-arginine + Succinyl-CoA => CoA + H+ + N2-Succinyl-L-arginine  (cytosol)
   Genes: WP_000989419.1 or ECEC1856_RS14765

26. Succinylarginine dihydrolase, EC 2.6.1.69
   2 H2O + 2 H+ + N2-Succinyl-L-arginine => CO2 + 2 Ammonium + N2-Succinyl-L-ornithine  (cytosol)
   Genes: ECEC1856_RS14775 or WP_000995025.1

27. Succinylornithine transaminase, EC 2.6.1.81
   2-Oxoglutarate + N2-Succinyl-L-ornithine => L-glutamate + N2-Succinyl-L-glutamate 5-semialdehyde  (cytosol)
   Genes: ECEC1856_RS14760

28. Succinylglutamic semialdehyde dehydrogenase, EC 1.2.1.71
   H2O + NAD+ + N2-Succinyl-L-glutamate 5-semialdehyde => 2 H+ + NADH + N2-Succinyl-L-glutamate  (cytosol)
   Genes: ECEC1856_RS14770

29. Succinylglutamate desuccinylase, EC 3.5.1.96
   H2O + N2-Succinyl-L-glutamate => L-glutamate + Succinate  (cytosol)
   Genes: (WP_000368529.1 or ECEC1856_RS14780) or (ECEC1856_RS14780 or WP_000368529.1)

30. Carbamate kinase
   ATP + CO2 + Ammonium => ADP + Carbamoyl phosphate + 2 H+  (cytosol)
   Genes: ECEC1856_RS22575 or ECEC1856_RS23615 or WP_000661633.1 or WP_000038002.1 or WP_000855395.1

31. N-acetylornithine carbamoyltransferase, EC 2.1.3.9
   N(2)-acetyl-L-ornithine + Carbamoyl phosphate => N-Acetyl-L-citrulline + phosphate  (cytosol)
   Genes: ECEC1856_RS10130 or WP_000098609.1 or WP_000087304.1 or ECEC1856_RS07865

32. Creatinine iminohydrolase
   creatinine + H2O + H+ <=> N-Methylhydantoin + Ammonium  (cytosol)
   Genes: WP_001176295.1 or ECEC1856_RS17105

33. L-Erythro-4-Hydroxyglutamate:2-Oxoglutarate Aminotransferase, EC 2.6.1.1
   2-Oxoglutarate + erythro-4-hydroxy-L-glutamate(1-) => 4-hydroxy-2-oxoglutarate(2-) + L-glutamate  (cytosol)
   Genes: ECEC1856_RS20425

34. 2-dehydro-3-deoxy-phosphogluconate aldolase, EC 4.1.2.14
   4-hydroxy-2-oxoglutarate(2-) <=> glyoxylate + Pyruvate  (cytosol)
   Genes: (ECEC1856_RS14235 and ECEC1856_RS14235) or ECEC1856_RS14235

35. gamma-glutamyl-gamma aminobutyric acid dehydrogenase, EC 1.2.1.-
   gamma-glutamyl-gamma-butyraldehyde + H2O + NADP+ <=> gamma-glutamyl-gamma aminobutyric acid + 2 H+ + NADPH  (cytosol)
   Genes: ECEC1856_RS16970 or (WP_000799956.1 or ECEC1856_RS05580)

36. Gamma-glutamyl-gamma aminobutyric acid dehydrogenase, NAD, EC 1.2.1.-
   gamma-glutamyl-gamma-butyraldehyde + H2O + NAD+ <=> gamma-glutamyl-gamma aminobutyric acid + 2 H+ + NADH  (cytosol)
   Genes: ECEC1856_RS16970 or (WP_000799956.1 or ECEC1856_RS05580)

37. methylthioadenosine nucleosidase, EC 3.2.2.16
   5-Methylthioadenosine + H2O => 5-Methylthio-D-ribose + Adenine  (cytosol)
   Genes: ECEC1856_RS24575 and ECEC1856_RS24575

38. L-ProlineNADP+ 5-oxidoreductase, EC 1.5.1.2
   NADP+ + L-proline <=> 1-Pyrroline-5-carboxylate + 2 H+ + NADPH  (cytosol)
   Genes: WP_001301911.1 or ECEC1856_RS23305

39. L-ProlineNAD+ 5-Oxidoreductase, EC 1.5.1.2, 1.5.99.8
   NAD+ + L-proline => 1-Pyrroline-5-carboxylate + 2 H+ + NADH  (cytosol)
   Genes: WP_001301911.1 or ECEC1856_RS23305

40. Proline Dehydrogenase, EC 1.5.-.-, 1.5.99.8
   FAD + L-proline => 1-Pyrroline-5-carboxylate + FADH2 + H+  (cytosol)
   Genes: ECEC1856_RS19665

41. Proline dehydrogenase (trans-4-Hydroxy-L-proline), EC 1.5.99.8
   trans-4-hydroxy-L-proline + FAD <=> L-1-Pyrroline-3-hydroxy-5-carboxylate + FADH2 + H+  (cytosol)
   Genes: ECEC1856_RS19665

42. Glutathionylspermidine amidase, EC 3.5.1.78
   Glutathionylspermidine + H2O => Reduced glutathione + Spermidine  (cytosol)
   Genes: ECEC1856_RS07590

43. Glutathionylspermidine synthetase, EC 6.3.1.8
   ATP + Reduced glutathione + Spermidine => ADP + Glutathionylspermidine + H+ + phosphate  (cytosol)
   Genes: ECEC1856_RS07590

44. Spermidine acetyltransferase, EC 2.3.1.57
   Acetyl-CoA + Spermidine => N(1)-acetylspermidinium(2+) + CoA + H+  (cytosol)
   Genes: ECEC1856_RS15570 or WP_001138581.1

45. Spermidine acetyltransferase (N8), EC 2.3.1.57, 2.6.1.29
   Acetyl-CoA + Spermidine => CoA + H+ + N(8)-acetylspermidinium(2+)  (cytosol)
   Genes: WP_001138581.1 or ECEC1856_RS15570

Subsystem: Arginine and proline metabolism